Exchange and demand reactions in Geobacter pickeringii
Subsystem of KBase model GCF_000817955.1, a genome-scale metabolic model of Geobacter pickeringii. It holds 85 reactions.

Boundary reactions, extracellular space, leaves the system: Gly-Gln; Gly-Cys; L-Aspartate; D-Mannitol; L-methionine R-oxide; Sulfoacetate; hexanesulfonate; Gly-Met; Taurine; Spermidine; L-Cysteate; gly-asp-L; N-Acetyl-D-glucosamine; Fumarate; Gly-Phe; Isethionate; D-Methionine; Sorbitol; Hg2+; Sucrose; Maltose; MOPS; Ala-His; Ursin; Cys-Gly; H2S2O3; L-Malate; L-Glutamine; Ala-Gln; L-Valine; Cd2+; L-alanylglycine; Ala-Leu; L-Methionine S-oxide; GLUM; Pb; L-Methionine; CO2; Succinate; Gly-Tyr; methanesulfonate; ala-L-asp-L; Gly-Leu; ala-L-glu-L; L-Lysine; Nitrate; gly-glu-L; met-L-ala-L; L-Leucine; gly-pro-L; PPi; Putrescine; TRHL; ethanesulfonate; Salicin; L-Isoleucine; Dulcose; D-Mannose; L-Lactate; HYXN; butanesulfonate; ala-L-Thr-L; gly-asn-L; D-Fructose.
Boundary reactions, extracellular space, both ways: Fe2+; Ca2+; O2; H+; Sulfate; Cl-; Mn2+; fe3; K+; Co2+; Phosphate; Cu2+; Zn2+; Mg; D-Glucose; NH3; Na+; H2O.
Boundary reactions, cytosol, leaves the system: Biomass; glycogen(n-1); S-Adenosyl-4-methylthio-2-oxobutanoate.